Amino sugar and nucleotide sugar metabolism in Sinorhizobium meliloti 1021
Subsystem of Sinorhizobium_meliloti_1021_SEED_model (Unsaif/metabolic_modelling_advancements), a genome-scale metabolic model of Sinorhizobium meliloti 1021. It holds 16 reactions and 24 genes.
The model file names no subsystems; reactions are grouped by the subsystem or pathway that their identifiers have in BiGG, VMH, KEGG or MetaCyc, so a group may be only a fragment of its pathway.

1. Acetyl-CoA:D-glucosamine-1-phosphate N-acetyltransferase (rxn03638_c0), EC 2.3.1.4
   D Glucosamine1 phosphate + Acetyl CoA -> H + N Acetyl D glucosamine1 phosphate + CoA  (cytosol)
   Genes: smc00232 and smc00232

2. UTP:N-acetyl-alpha-D-glucosamine-1-phosphate uridylyltransferase (rxn00293_c0), EC 2.7.7.23
   N Acetyl D glucosamine1 phosphate + UTP <-> PPi + UDP N acetylglucosamine  (cytosol)
   Genes: smc00232 and smc00232

3. Phosphoenolpyruvate:UDP-N-acetyl-D-glucosamine (rxn00461_c0), EC 2.5.1.7
   Phosphoenolpyruvate + UDP N acetylglucosamine -> UDP N acetylglucosamine enolpyruvate + H + Phosphate  (cytosol)
   Genes: smc02305

4. UDP-N-acetylmuramate:NADP+ oxidoreductase (rxn02285_c0), EC 1.1.1.158
   UDP MurNAc + NADP <-> UDP N acetylglucosamine enolpyruvate + H + NADPH  (cytosol)
   Genes: smc01868

5. UDP-N-acetyl-D-glucosamine 4-epimerase (rxn00295_c0), EC 5.1.3.7
   UDP N acetylglucosamine <-> UDP N acetyl D galactosamine  (cytosol)
   Genes: smb20942 or smc02252 or sma0715 or smc01324 or smc04145 or smc00430 or smb20459 or smb21060 or smb21228 or smc03963

6. N-Acetylneuraminate pyruvate-lyase (rxn01322_c0), EC 4.1.3.3
   Neu5Ac <-> Pyruvate + N Acetyl D mannosamine  (cytosol)
   Genes: smb20299

7. ATP:N-acyl-D-mannosamine 6-phosphotransferase (rxn01951_c0), EC 2.7.1.60
   ATP + N Acetyl D mannosamine <-> N Acetylmannosamine 6 phosphate + ADP  (cytosol)
   Genes: smc02880

8. D-Glucosamine 1-phosphate 1,6-phosphomutase (rxn01485_c0), EC 5.4.2.2
   D Glucosamine1 phosphate <-> D Glucosamine phosphate  (cytosol)
   Genes: smb21081 or smc00637

9. D-Glucosamine-6-phosphate ketol-isomerase(deaminating) (rxn00552_c0), EC 3.5.99.6
   H2O + D Glucosamine phosphate -> NH3 + D fructose 6 phosphate  (cytosol)
   Genes: smb21218 or smc02877

10. N-Acetyl-D-glucosamine-6-phosphate amidohydrolase (rxn01484_c0), EC 3.5.1.25
   H2O + N Acetyl D glucosamine 6 phosphate <-> Acetate + D Glucosamine phosphate  (cytosol)
   Genes: smc02878

11. ATP:D-glucosamine phosphotransferase (rxn01439), EC 2.7.1.1, 2.7.1.8
   ATP + D-Glucosamine <-> ADP + D Glucosamine phosphate  (cytosol)
   Genes: smc02875

12. Hexosaminidase (rxn00016_c0), EC 3.2.1.52
   H2O + Chitobiose -> 2 N Acetyl D glucosamine  (cytosol)
   Genes: smb21160

13. ATP:N-acetyl-D-glucosamine 6-phosphotransferase (rxn00892), EC 2.7.1.59
   ATP + N Acetyl D glucosamine <-> ADP + N Acetyl D glucosamine 6 phosphate  (cytosol)
   Genes: smc02875

14. CDPglucose 4,6-hydro-lyase (rxn01750_c0), EC 4.2.1.45
   CDP glucose -> H2O + CDP 4 dehydro 6 deoxy D glucose  (cytosol)
   Genes: smb21417

15. UDP-L-arabinose 4-epimerase (rxn01075), EC 5.1.3.5
   UDP-L-arabinose <-> UDP-xylose  (cytosol)
   Genes: smb20459

16. UDP-6-sulfo-6-deoxyglucose sulfohydrolase (rxn04027), EC 3.13.1.1
   UDP glucose + Sulfite <-> H2O + UDP-6-sulfoquinovose  (cytosol)
   Genes: smc03961

Genes: smc00232, smc02305, smb20942, smc02252, sma0715, smc01324, smc04145, smc00430, smb20459, smb21060, smb21228, smc03963, smb20299, smb21081, smc00637, smb21218, smc02877, smb21160, smc02878, smc02880, smb21417, smc01868, smc02875, smc03961